256466.0 (lanl/friendlyNets): Fatty Acid Degradation
Organism: Pseudomonas japonica
12 reactions and 42 genes.
The model file names no subsystems; reactions are grouped by the subsystem or pathway that their identifiers have in BiGG, VMH, KEGG or MetaCyc, so a group may be only a fragment of its pathway.

1. Octanoyl-CoA:oxygen 2-oxidoreductase (rxn02679_c0), EC 1.3.3.6, 1.3.99.-, 1.3.99.13
   Octanoyl-CoA + FAD + H+ <-> (2E)-Octenoyl-CoA + FADH2  (cytosol)
   Genes: SNS85099.1 or SNS12796.1 or SNS40349.1 or SNS12562.1 or SNS01837.1 or SNT30377.1 or SNS08513.1 or SNS01817.1 or SNS45633.1 or SNT07169.1 or SNS66290.1 or SNT16023.1 or SNS62931.1 or SNS68996.1 or SNS52398.1 or SNS12541.1 or SNT29684.1 or SNS12764.1

2. (S)-3-Hydroxybutanoyl-CoA:NAD+ oxidoreductase (rxn01451_c0), EC 1.1.1.211, 1.1.1.35
   NAD + (S)-3-Hydroxybutyryl-CoA <-> NADH + H+ + Acetoacetyl-CoA  (cytosol)
   Genes: SNS89989.1 or SNR92011.1 or SNR92311.1 or SNT29816.1 or SNS12696.1 or SNS13079.1 or SNR92011.1 or SNS87832.1 or SNR92207.1 or SNS89989.1 or SNS85125.1

3. Acetyl-CoA:acetyl-CoA C-acetyltransferase (rxn00178_c0), EC 2.3.1.9
   2 Acetyl-CoA <-> CoA + Acetoacetyl-CoA  (cytosol)
   Genes: SNS63353.1 or SNS38219.1 or SNS85076.1 or SNT19493.1 or SNR92180.1 or SNS12815.1 or SNS85076.1 or SNS89968.1 or SNT19493.1 or SNS63353.1 or SNS99467.1 or SNT07144.1 or SNR92180.1 or SNS12815.1

4. Lauroyl-CoA:(acceptor) 2,3-oxidoreductase (rxn02720_c0), EC 1.3.3.6, 1.3.99.-, 1.3.99.13
   FAD + H+ + Lauroyl-CoA <-> (2E)-Dodecenoyl-CoA + FADH2  (cytosol)
   Genes: SNS85099.1 or SNS12796.1 or SNS40349.1 or SNS12562.1 or SNS01837.1 or SNT30377.1 or SNS08513.1 or SNS01817.1 or SNS45633.1 or SNT07169.1 or SNS66290.1 or SNT16023.1 or SNS62931.1 or SNS68996.1 or SNS52398.1 or SNS12541.1 or SNT29684.1 or SNS12764.1

5. Decanoyl-CoA:(acceptor) 2,3-oxidoreductase (rxn03253_c0), EC 1.3.3.6, 1.3.99.-, 1.3.99.13
   Decanoyl-CoA + FAD + H+ <-> FADH2 + (2E)-Decenoyl-CoA  (cytosol)
   Genes: SNS85099.1 or SNS12796.1 or SNS40349.1 or SNS12562.1 or SNS01837.1 or SNT30377.1 or SNS08513.1 or SNS01817.1 or SNS45633.1 or SNT07169.1 or SNS66290.1 or SNT16023.1 or SNS62931.1 or SNS68996.1 or SNS52398.1 or SNS12541.1 or SNT29684.1 or SNS12764.1

6. Glutaryl-CoA:(acceptor) 2,3-oxidoreductase (decarboxylating) (rxn01802_c0), EC 1.3.99.7
   Glutaryl-CoA + FAD + H+ -> Crotonyl-CoA + CO2 + FADH2  (cytosol)
   Genes: SNS40349.1 or SNS12562.1 or SNS01837.1 or SNT30377.1 or SNS08513.1 or SNS01817.1 or SNS45633.1 or SNT07169.1 or SNS66290.1 or SNT16023.1 or SNS62931.1 or SNS68996.1 or SNS52398.1 or SNT00523.1

7. Butanoyl-CoA:oxygen 2-oxidoreductase (rxn00872_c0), EC 1.3.3.6, 1.3.8.1, 1.3.99.-
   Crotonyl-CoA + FADH2 -> Butyryl-CoA + FAD + H+  (cytosol)
   Genes: SNS85099.1 or SNS12796.1 or SNS40349.1 or SNS12562.1 or SNS01837.1 or SNT30377.1 or SNS08513.1 or SNS01817.1 or SNS45633.1 or SNT07169.1 or SNS66290.1 or SNT16023.1 or SNS62931.1 or SNS68996.1 or SNS52398.1 or SNS75420.1 or SNS53295.1 or SNR92154.1 or SNS69196.1 or SNT11731.1

8. (S)-3-Hydroxybutanoyl-CoA hydro-lyase (rxn02167_c0), EC 4.2.1.-, 4.2.1.17, 4.2.1.55
   (S)-3-Hydroxybutyryl-CoA <-> H2O + Crotonyl-CoA  (cytosol)
   Genes: SNR92311.1 or SNT29816.1 or SNS12696.1 or SNS13079.1 or SNR92011.1 or SNS87832.1 or SNR92207.1 or SNS89989.1 or SNS85125.1

9. Tetradecanoyl-CoA:(acceptor) 2,3-oxidoreductase (rxn02803_c0), EC 1.3.3.6, 1.3.99.-, 1.3.99.13
   FAD + H+ + Myristoyl-CoA <-> (2E)-Tetradecenoyl-CoA + FADH2  (cytosol)
   Genes: SNS40349.1 or SNS12562.1 or SNS01837.1 or SNT30377.1 or SNS08513.1 or SNS01817.1 or SNS45633.1 or SNT07169.1 or SNS66290.1 or SNT16023.1 or SNS62931.1 or SNS68996.1 or SNS52398.1 or SNS12541.1 or SNT29684.1 or SNS12764.1

10. (S)-3-Hydroxybutanoyl-CoA 3-epimerase (rxn02345_c0), EC 5.1.2.3
   (S)-3-Hydroxybutyryl-CoA <-> (R)-3-Hydroxybutanoyl-CoA  (cytosol)
   Genes: SNS89989.1 or SNR92011.1

11. Palmitoyl-CoA:oxygen 2-oxidoreductase (rxn00946_c0), EC 1.3.3.6, 1.3.8.9, 1.3.99.-
   FAD + H+ + Palmitoyl-CoA <-> FADH2 + (2E)-Hexadecenoyl-CoA  (cytosol)
   Genes: SNS85099.1 or SNS12796.1 or SNS40349.1 or SNS12562.1 or SNS01837.1 or SNT30377.1 or SNS08513.1 or SNS01817.1 or SNS45633.1 or SNT07169.1 or SNS66290.1 or SNT16023.1 or SNS62931.1 or SNS68996.1 or SNS52398.1 or SNS12541.1 or SNT29684.1 or SNS12764.1

12. Hexanoyl-CoA:(acceptor) 2,3-oxidoreductase (rxn03251_c0), EC 1.3.3.6, 1.3.8.1, 1.3.99.-
   FAD + H+ + Hexanoyl-CoA <-> (2E)-Hexenoyl-CoA + FADH2  (cytosol)
   Genes: SNS85099.1 or SNS12796.1 or SNS40349.1 or SNS12562.1 or SNS01837.1 or SNT30377.1 or SNS08513.1 or SNS01817.1 or SNS45633.1 or SNT07169.1 or SNS66290.1 or SNT16023.1 or SNS62931.1 or SNS68996.1 or SNS52398.1 or SNS12541.1 or SNT29684.1 or SNS12764.1 or SNS75420.1 or SNS53295.1 or SNR92154.1 or SNS69196.1 or SNT11731.1

Genes: SNS85099.1, SNS12796.1, SNS40349.1, SNS12562.1, SNS01837.1, SNT30377.1, SNS08513.1, SNS01817.1, SNS45633.1, SNT07169.1, SNS66290.1, SNT16023.1, SNS62931.1, SNS68996.1, SNS52398.1, SNS12541.1, SNT29684.1, SNS12764.1, SNS89989.1, SNR92011.1, SNR92311.1, SNT29816.1, SNS12696.1, SNS13079.1, SNS87832.1, SNR92207.1, SNS85125.1, SNS63353.1, SNS38219.1, SNS85076.1, SNT19493.1, SNR92180.1, SNS12815.1, SNS89968.1, SNS99467.1, SNT07144.1, SNT00523.1, SNS75420.1, SNS53295.1, SNR92154.1, SNS69196.1, SNT11731.1